# Nitrogen cycle - Bradyrhizobium vignae
KEGG pathway bvz01310
Organism: Bradyrhizobium vignae (Prokaryotes > Bacteria > Alphaproteobacteria > Bradyrhizobium)
The steps and any description are KEGG's general ones. This genome's genes are matched to them by orthology.
Class: Pathway map

Assimilatory nitrate reduction, nitrate => ammonia (module M00531, complete in this genome):
1) Nitrate => Nitrite. Nitrite + Acceptor + H2O <=> Nitrate + Reduced acceptor (R00798, EC 1.7.99.-). Catalysed by assimilatory nitrate reductase catalytic subunit: nasA (BRAD3257_5899).
2) Nitrite => Ammonia. Ammonia + 2 H2O + 6 Oxidized ferredoxin <=> Nitrite + 6 Reduced ferredoxin + 6 H+ (R00790, EC 1.7.7.1). Catalysed by ferredoxin-nitrite reductase: BRAD3257_4443. Alternatively: Ammonia + 3 NAD+ + 2 H2O <=> Nitrite + 3 NADH + 3 H+ (R00787, EC 1.7.1.4). Catalysed by nitrite reductase [NAD(P)H] large subunit: BRAD3257_5900. Alternatively: Ammonia + 3 NADP+ + 2 H2O <=> Nitrite + 3 NADPH + 3 H+ (R00789, EC 1.7.1.4). Catalysed by nitrite reductase [NAD(P)H] large subunit: BRAD3257_5900.

Further reactions:
  Nitrogen => Ammonia. 16 ATP + Nitrogen + 8 Reduced ferredoxin + 8 H+ + 16 H2O <=> 16 Orthophosphate + 16 ADP + 8 Oxidized ferredoxin + 2 Ammonia + Hydrogen (R05185, EC 1.18.6.1). Catalysed by nitrogenase molybdenum-iron protein alpha chain: nifD (BRAD3257_7862); nitrogenase iron protein NifH: nifH (BRAD3257_7803); nitrogenase molybdenum-iron protein beta chain: nifK (BRAD3257_7861).

Modules complete in this genome:
  Assimilatory nitrate reduction, nitrate => ammonia (M00531)
  Nitrogen fixation, nitrogen => ammonia (M00175)
